modelSCE_hLF (edkerk/pcSecYeastSpecies): Exchange and demand reactions (part 2 of 4)
Organism: Saccharomyces cerevisiae S288C
6716 reactions.

Boundary reactions, cytoplasm, leaves the system: r_1216_1_fwd_complex; r_1216_1_rvs_complex; r_1216_2_fwd_complex; r_1216_2_rvs_complex; r_1217_1_fwd_complex; r_1217_1_rvs_complex; r_1217_2_fwd_complex; r_1217_2_rvs_complex; r_1217_3_fwd_complex; r_1217_3_rvs_complex; r_1217_4_fwd_complex; r_1217_4_rvs_complex; r_1217_5_fwd_complex; r_1217_5_rvs_complex; r_1217_6_fwd_complex; r_1217_6_rvs_complex; r_1218_1_fwd_complex; r_1218_1_rvs_complex; r_1218_2_fwd_complex; r_1218_2_rvs_complex; r_1218_3_fwd_complex; r_1218_3_rvs_complex; r_1218_4_fwd_complex; r_1218_4_rvs_complex; r_1218_5_fwd_complex; r_1218_5_rvs_complex; r_1219_1_fwd_complex; r_1219_1_rvs_complex; r_1219_2_fwd_complex; r_1219_2_rvs_complex; r_1219_3_fwd_complex; r_1219_3_rvs_complex; r_1219_4_fwd_complex; r_1219_4_rvs_complex; r_1219_5_fwd_complex; r_1219_5_rvs_complex; r_1220_fwd_complex; r_1220_rvs_complex; r_1221_1_complex; r_1221_2_complex; r_1222_1_complex; r_1222_2_complex; r_1223_1_fwd_complex; r_1223_1_rvs_complex; r_1223_2_fwd_complex; r_1223_2_rvs_complex; r_1223_3_fwd_complex; r_1223_3_rvs_complex; r_1223_4_fwd_complex; r_1223_4_rvs_complex; r_1223_5_fwd_complex; r_1223_5_rvs_complex; r_1223_6_fwd_complex; r_1223_6_rvs_complex; r_1224_1_fwd_complex; r_1224_1_rvs_complex; r_1224_2_fwd_complex; r_1224_2_rvs_complex; r_1224_3_fwd_complex; r_1224_3_rvs_complex; r_1224_4_fwd_complex; r_1224_4_rvs_complex; r_1224_5_fwd_complex; r_1224_5_rvs_complex; r_1225_1_fwd_complex; r_1225_1_rvs_complex; r_1225_2_fwd_complex; r_1225_2_rvs_complex; r_1226_complex; r_1227_1_complex; r_1227_2_complex; r_1227_3_complex; r_1227_4_complex; r_1228_complex; r_1229_1_complex; r_1229_2_complex; r_1230_complex; r_1231_complex; r_1232_complex; r_1235_fwd_complex; r_1235_rvs_complex; r_1236_fwd_complex; r_1236_rvs_complex; r_1237_complex; r_1238_1_fwd_complex; r_1238_1_rvs_complex; r_1238_2_fwd_complex; r_1238_2_rvs_complex; r_1239_complex; r_1241_fwd_complex; r_1241_rvs_complex; r_1244_1_fwd_complex; r_1244_1_rvs_complex; r_1244_2_fwd_complex; r_1244_2_rvs_complex; r_1244_3_fwd_complex; r_1244_3_rvs_complex; r_1244_4_fwd_complex; r_1244_4_rvs_complex; r_1244_5_fwd_complex; r_1244_5_rvs_complex; r_1245_1_complex; r_1245_2_complex; r_1249_1_fwd_complex; r_1249_1_rvs_complex; r_1249_2_fwd_complex; r_1249_2_rvs_complex; r_1250_complex; r_1251_1_fwd_complex; r_1251_1_rvs_complex; r_1251_2_fwd_complex; r_1251_2_rvs_complex; r_1252_1_fwd_complex; r_1252_1_rvs_complex; r_1252_2_fwd_complex; r_1252_2_rvs_complex; r_1253_fwd_complex; r_1253_rvs_complex; r_1254_fwd_complex; r_1254_rvs_complex; r_1255_complex; r_1256_fwd_complex; r_1256_rvs_complex; r_1257_complex; r_1258_1_fwd_complex; r_1258_1_rvs_complex; r_1258_2_fwd_complex; r_1258_2_rvs_complex; r_1259_complex; r_1260_1_fwd_complex; r_1260_1_rvs_complex; r_1260_2_fwd_complex; r_1260_2_rvs_complex; r_1260_3_fwd_complex; r_1260_3_rvs_complex; r_1260_4_fwd_complex; r_1260_4_rvs_complex; r_1260_5_fwd_complex; r_1260_5_rvs_complex; r_1260_6_fwd_complex; r_1260_6_rvs_complex; r_1261_1_fwd_complex; r_1261_1_rvs_complex; r_1261_2_fwd_complex; r_1261_2_rvs_complex; r_1262_1_fwd_complex; r_1262_1_rvs_complex; r_1262_2_fwd_complex; r_1262_2_rvs_complex; r_1262_3_fwd_complex.

Boundary reactions, cytoplasm, leaves the system: r_1262_3_rvs_complex; r_1262_4_fwd_complex; r_1262_4_rvs_complex; r_1263_1_fwd_complex; r_1263_1_rvs_complex; r_1263_2_fwd_complex; r_1263_2_rvs_complex; r_1263_3_fwd_complex; r_1263_3_rvs_complex; r_1263_4_fwd_complex; r_1263_4_rvs_complex; r_1264_complex; r_1265_complex; r_1266_1_complex; r_1266_2_complex; r_1267_complex; r_1269_complex; r_1270_1_complex; r_1270_2_complex; r_1270_3_complex; r_1271_complex; r_1272_complex; r_1273_fwd_complex; r_1273_rvs_complex; r_1274_complex; r_1275_complex; r_1276_complex; r_1277_1_fwd_complex; r_1277_1_rvs_complex; r_1277_2_fwd_complex; r_1277_2_rvs_complex; r_1278_1_fwd_complex; r_1278_1_rvs_complex; r_1278_2_fwd_complex; r_1278_2_rvs_complex; r_1574_fwd_complex; r_1574_rvs_complex; r_1603_complex; r_1619_complex; r_1623_complex; r_1624_complex; r_1642_fwd_complex; r_1642_rvs_complex; r_1657_complex; r_1658_complex; r_1667_fwd_complex; r_1667_rvs_complex; r_1684_1_fwd_complex; r_1684_1_rvs_complex; r_1684_2_fwd_complex; r_1684_2_rvs_complex; r_1707_1_fwd_complex; r_1707_1_rvs_complex; r_1707_2_fwd_complex; r_1707_2_rvs_complex; r_1717_1_fwd_complex; r_1717_1_rvs_complex; r_1717_2_fwd_complex; r_1717_2_rvs_complex; r_1717_3_fwd_complex; r_1717_3_rvs_complex; r_1717_4_fwd_complex; r_1717_4_rvs_complex; r_1719_fwd_complex; r_1719_rvs_complex; r_1729_fwd_complex; r_1729_rvs_complex; r_1735_complex; r_1739_complex; r_1760_1_fwd_complex; r_1760_1_rvs_complex; r_1760_2_fwd_complex; r_1760_2_rvs_complex; r_1771_fwd_complex; r_1771_rvs_complex; r_1772_fwd_complex; r_1772_rvs_complex; r_1774_fwd_complex; r_1774_rvs_complex; r_1790_complex; r_1795_fwd_complex; r_1795_rvs_complex; r_1803_fwd_complex; r_1803_rvs_complex; r_1805_1_fwd_complex; r_1805_1_rvs_complex; r_1805_2_fwd_complex; r_1805_2_rvs_complex; r_1811_fwd_complex; r_1811_rvs_complex; r_1816_fwd_complex; r_1816_rvs_complex; r_1837_complex; r_1838_1_complex; r_1838_2_complex; r_1877_1_fwd_complex; r_1877_1_rvs_complex; r_1877_2_fwd_complex; r_1877_2_rvs_complex; r_1882_complex; r_1907_fwd_complex; r_1907_rvs_complex; r_1908_1_fwd_complex; r_1908_1_rvs_complex; r_1908_2_fwd_complex; r_1908_2_rvs_complex; r_1908_3_fwd_complex; r_1908_3_rvs_complex; r_1908_4_fwd_complex; r_1908_4_rvs_complex; r_1910_10_fwd_complex; r_1910_10_rvs_complex; r_1910_11_fwd_complex; r_1910_11_rvs_complex; r_1910_12_fwd_complex; r_1910_12_rvs_complex; r_1910_13_fwd_complex; r_1910_13_rvs_complex; r_1910_14_fwd_complex; r_1910_14_rvs_complex; r_1910_15_fwd_complex; r_1910_15_rvs_complex; r_1910_1_fwd_complex; r_1910_1_rvs_complex; r_1910_2_fwd_complex; r_1910_2_rvs_complex; r_1910_3_fwd_complex; r_1910_3_rvs_complex; r_1910_4_fwd_complex; r_1910_4_rvs_complex; r_1910_5_fwd_complex; r_1910_5_rvs_complex; r_1910_6_fwd_complex; r_1910_6_rvs_complex; r_1910_7_fwd_complex; r_1910_7_rvs_complex; r_1910_8_fwd_complex; r_1910_8_rvs_complex; r_1910_9_fwd_complex; r_1910_9_rvs_complex; r_1919_complex; r_1935_complex; r_1976_complex; r_1990_complex; r_2008_fwd_complex; r_2008_rvs_complex; r_2025_complex; r_2029_complex; r_2034_1_complex; r_2034_2_complex.

Boundary reactions, cytoplasm, leaves the system: r_2040_complex; r_2041_1_complex; r_2041_2_complex; r_2045_fwd_complex; r_2045_rvs_complex; r_2064_complex; r_2072_complex; r_2079_fwd_complex; r_2079_rvs_complex; r_2094_1_fwd_complex; r_2094_1_rvs_complex; r_2094_2_fwd_complex; r_2094_2_rvs_complex; r_2105_1_fwd_complex; r_2105_1_rvs_complex; r_2105_2_fwd_complex; r_2105_2_rvs_complex; r_2107_1_fwd_complex; r_2107_1_rvs_complex; r_2107_2_fwd_complex; r_2107_2_rvs_complex; r_2112_fwd_complex; r_2112_rvs_complex; r_2115_1_complex; r_2115_2_complex; r_2116_1_complex; r_2116_2_complex; r_2116_3_complex; r_2116_4_complex; r_2117_fwd_complex; r_2117_rvs_complex; r_2118_complex; r_2119_fwd_complex; r_2119_rvs_complex; r_2126_complex; r_2131_complex; r_2132_1_complex; r_2132_2_complex; r_2140_complex; r_2141_complex; r_2142_complex; r_2143_complex; r_2144_complex; r_2145_complex; r_2146_complex; r_2147_complex; r_2148_fwd_complex; r_2148_rvs_complex; r_2149_fwd_complex; r_2149_rvs_complex; r_2150_fwd_complex; r_2150_rvs_complex; r_2151_complex; r_2152_complex; r_2153_complex; r_2154_complex; r_2155_complex; r_2156_complex; r_2157_1_complex; r_2157_2_complex; r_2158_1_complex; r_2158_2_complex; r_2159_1_complex; r_2159_2_complex; r_2160_complex; r_2161_complex; r_2162_complex; r_2163_complex; r_2164_complex; r_2165_complex; r_2166_complex; r_2167_complex; r_2168_fwd_complex; r_2168_rvs_complex; r_2169_fwd_complex; r_2169_rvs_complex; r_2170_fwd_complex; r_2170_rvs_complex; r_2171_fwd_complex; r_2171_rvs_complex; r_2172_fwd_complex; r_2172_rvs_complex; r_2173_fwd_complex; r_2173_rvs_complex; r_2174_fwd_complex; r_2174_rvs_complex; r_2175_complex; r_2176_complex; r_2177_complex; r_2178_complex; r_2179_complex; r_2180_complex; r_2181_complex; r_2182_complex; r_2183_complex; r_2190_fwd_complex; r_2190_rvs_complex; r_2191_fwd_complex; r_2191_rvs_complex; r_2194_fwd_complex; r_2194_rvs_complex; r_2195_1_fwd_complex; r_2195_1_rvs_complex; r_2195_2_fwd_complex; r_2195_2_rvs_complex; r_2196_1_fwd_complex; r_2196_1_rvs_complex; r_2196_2_fwd_complex; r_2196_2_rvs_complex; r_2197_1_fwd_complex; r_2197_1_rvs_complex; r_2197_2_fwd_complex; r_2197_2_rvs_complex; r_2198_1_fwd_complex; r_2198_1_rvs_complex; r_2198_2_fwd_complex; r_2198_2_rvs_complex; r_2199_1_fwd_complex; r_2199_1_rvs_complex; r_2199_2_fwd_complex; r_2199_2_rvs_complex; r_2200_fwd_complex; r_2200_rvs_complex; r_2201_1_fwd_complex; r_2201_1_rvs_complex; r_2201_2_fwd_complex; r_2201_2_rvs_complex; r_2202_1_fwd_complex; r_2202_1_rvs_complex; r_2202_2_fwd_complex; r_2202_2_rvs_complex; r_2203_1_fwd_complex; r_2203_1_rvs_complex; r_2203_2_fwd_complex; r_2203_2_rvs_complex; r_2204_1_fwd_complex; r_2204_1_rvs_complex; r_2204_2_fwd_complex; r_2204_2_rvs_complex; r_2205_1_fwd_complex; r_2205_1_rvs_complex; r_2205_2_fwd_complex; r_2205_2_rvs_complex; r_2206_fwd_complex; r_2206_rvs_complex; r_2207_fwd_complex; r_2207_rvs_complex; r_2208_fwd_complex; r_2208_rvs_complex; r_2209_fwd_complex.

Boundary reactions, cytoplasm, leaves the system: r_2209_rvs_complex; r_2210_fwd_complex; r_2210_rvs_complex; r_2211_fwd_complex; r_2211_rvs_complex; r_2212_fwd_complex; r_2212_rvs_complex; r_2213_fwd_complex; r_2213_rvs_complex; r_2214_fwd_complex; r_2214_rvs_complex; r_2215_fwd_complex; r_2215_rvs_complex; r_2216_fwd_complex; r_2216_rvs_complex; r_2217_fwd_complex; r_2217_rvs_complex; r_2218_fwd_complex; r_2218_rvs_complex; r_2219_complex; r_2220_complex; r_2221_complex; r_2222_complex; r_2223_complex; r_2224_complex; r_2225_complex; r_2226_complex; r_2227_complex; r_2228_complex; r_2231_fwd_complex; r_2231_rvs_complex; r_2232_complex; r_2233_complex; r_2234_complex; r_2235_complex; r_2236_complex; r_2237_complex; r_2238_complex; r_2239_complex; r_2240_complex; r_2241_complex; r_2242_complex; r_2243_complex; r_2244_complex; r_2245_complex; r_2246_complex; r_2247_complex; r_2248_complex; r_2249_complex; r_2250_complex; r_2251_complex; r_2252_complex; r_2253_complex; r_2254_complex; r_2255_complex; r_2256_complex; r_2257_complex; r_2258_complex; r_2259_complex; r_2260_complex; r_2261_complex; r_2262_complex; r_2263_complex; r_2264_complex; r_2265_complex; r_2266_complex; r_2267_complex; r_2268_complex; r_2269_complex; r_2270_complex; r_2271_complex; r_2272_complex; r_2273_complex; r_2274_complex; r_2275_complex; r_2276_complex; r_2277_complex; r_2278_complex; r_2279_complex; r_2280_complex; r_2281_complex; r_2282_complex; r_2283_complex; r_2284_complex; r_2285_complex; r_2286_complex; r_2287_complex; r_2288_complex; r_2289_complex; r_2290_complex; r_2291_complex; r_2292_complex; r_2293_complex; r_2294_complex; r_2295_complex; r_2296_complex; r_2297_complex; r_2298_complex; r_2299_complex; r_2300_complex; r_2301_complex; r_2302_complex; r_2303_complex; r_2304_complex; r_2305_fwd_complex; r_2305_rvs_complex; r_2308_1_complex; r_2308_2_complex; r_2309_1_complex; r_2309_2_complex; r_2310_complex; r_2311_complex; r_2312_1_complex; r_2312_2_complex; r_2313_1_complex; r_2313_2_complex; r_2314_complex; r_2315_complex; r_2316_complex; r_2317_complex; r_2318_complex; r_2319_complex; r_2320_complex; r_2321_complex; r_2322_complex; r_2323_complex; r_2324_complex; r_2325_complex; r_2326_complex; r_2327_complex; r_2328_complex; r_2329_complex; r_2330_complex; r_2331_complex; r_2332_complex; r_2333_1_complex; r_2333_2_complex; r_2334_complex; r_2335_1_complex; r_2335_2_complex; r_2336_complex; r_2337_1_complex; r_2337_2_complex; r_2338_complex; r_2339_1_complex; r_2339_2_complex; r_2340_1_complex; r_2340_2_complex; r_2340_3_complex; r_2341_1_complex.

Boundary reactions, cytoplasm, leaves the system: r_2341_2_complex; r_2341_3_complex; r_2342_1_complex; r_2342_2_complex; r_2342_3_complex; r_2343_1_complex; r_2343_2_complex; r_2343_3_complex; r_2344_complex; r_2345_complex; r_2346_complex; r_2347_complex; r_2348_complex; r_2349_complex; r_2350_complex; r_2351_complex; r_2352_complex; r_2353_complex; r_2354_complex; r_2355_complex; r_2356_complex; r_2357_complex; r_2358_complex; r_2359_complex; r_2360_complex; r_2361_complex; r_2362_complex; r_2363_complex; r_2364_complex; r_2365_complex; r_2366_complex; r_2367_complex; r_2368_1_complex; r_2368_2_complex; r_2368_3_complex; r_2369_1_complex; r_2369_2_complex; r_2369_3_complex; r_2370_1_complex; r_2370_2_complex; r_2370_3_complex; r_2371_1_complex; r_2371_2_complex; r_2371_3_complex; r_2372_1_complex; r_2372_2_complex; r_2372_3_complex; r_2373_1_complex; r_2373_2_complex; r_2373_3_complex; r_2374_1_complex; r_2374_2_complex; r_2374_3_complex; r_2375_1_complex; r_2375_2_complex; r_2375_3_complex; r_2376_1_complex; r_2376_2_complex; r_2376_3_complex; r_2377_1_complex; r_2377_2_complex; r_2377_3_complex; r_2378_1_complex; r_2378_2_complex; r_2378_3_complex; r_2379_1_complex; r_2379_2_complex; r_2379_3_complex; r_2380_1_complex; r_2380_2_complex; r_2380_3_complex; r_2381_1_complex; r_2381_2_complex; r_2381_3_complex; r_2382_1_complex; r_2382_2_complex; r_2382_3_complex; r_2383_1_complex; r_2383_2_complex; r_2383_3_complex; r_2384_1_complex; r_2384_2_complex; r_2384_3_complex; r_2385_1_complex; r_2385_2_complex; r_2385_3_complex; r_2386_1_complex; r_2386_2_complex; r_2386_3_complex; r_2387_1_complex; r_2387_2_complex; r_2387_3_complex; r_2388_1_complex; r_2388_2_complex; r_2388_3_complex; r_2389_1_complex; r_2389_2_complex; r_2389_3_complex; r_2390_1_complex; r_2390_2_complex; r_2390_3_complex; r_2391_1_complex; r_2391_2_complex; r_2391_3_complex; r_2392_1_complex; r_2392_2_complex; r_2392_3_complex; r_2393_1_complex; r_2393_2_complex; r_2393_3_complex; r_2394_1_complex; r_2394_2_complex; r_2394_3_complex; r_2395_1_complex; r_2395_2_complex; r_2395_3_complex; r_2396_1_complex; r_2396_2_complex; r_2396_3_complex; r_2397_1_complex; r_2397_2_complex; r_2397_3_complex; r_2398_1_complex; r_2398_2_complex; r_2398_3_complex; r_2399_1_complex; r_2399_2_complex; r_2399_3_complex; r_2400_complex; r_2401_complex; r_2402_complex; r_2403_complex; r_2404_complex; r_2405_complex; r_2406_complex; r_2407_complex; r_2408_complex; r_2409_complex; r_2410_complex; r_2411_complex; r_2412_complex; r_2413_complex; r_2414_complex; r_2415_complex; r_2416_complex; r_2417_complex; r_2418_complex; r_2419_complex; r_2420_complex; r_2421_complex.

Boundary reactions, cytoplasm, leaves the system: r_2422_complex; r_2423_complex; r_2424_complex; r_2425_complex; r_2426_complex; r_2427_complex; r_2428_complex; r_2429_complex; r_2430_complex; r_2431_complex; r_2432_fwd_complex; r_2432_rvs_complex; r_2433_fwd_complex; r_2433_rvs_complex; r_2434_fwd_complex; r_2434_rvs_complex; r_2435_fwd_complex; r_2435_rvs_complex; r_2436_fwd_complex; r_2436_rvs_complex; r_2437_fwd_complex; r_2437_rvs_complex; r_2438_fwd_complex; r_2438_rvs_complex; r_2439_fwd_complex; r_2439_rvs_complex; r_2440_fwd_complex; r_2440_rvs_complex; r_2441_fwd_complex; r_2441_rvs_complex; r_2442_fwd_complex; r_2442_rvs_complex; r_2443_fwd_complex; r_2443_rvs_complex; r_2444_fwd_complex; r_2444_rvs_complex; r_2445_fwd_complex; r_2445_rvs_complex; r_2446_complex; r_2447_complex; r_2448_complex; r_2449_complex; r_2450_complex; r_2451_complex; r_2452_complex; r_2453_complex; r_2454_complex; r_2455_complex; r_2456_complex; r_2457_complex; r_2458_complex; r_2459_complex; r_2460_complex; r_2461_complex; r_2462_fwd_complex; r_2462_rvs_complex; r_2463_fwd_complex; r_2463_rvs_complex; r_2464_complex; r_2465_complex; r_2466_complex; r_2467_complex; r_2468_complex; r_2469_complex; r_2470_complex; r_2471_complex; r_2472_complex; r_2473_complex; r_2474_complex; r_2475_complex; r_2476_complex; r_2477_complex; r_2478_complex; r_2479_complex; r_2480_complex; r_2481_complex; r_2482_complex; r_2483_complex; r_2484_complex; r_2485_complex; r_2486_complex; r_2487_complex; r_2488_1_complex; r_2488_2_complex; r_2489_1_complex; r_2489_2_complex; r_2490_1_complex; r_2490_2_complex; r_2491_1_complex; r_2491_2_complex; r_2492_1_complex; r_2492_2_complex; r_2493_1_complex; r_2493_2_complex; r_2494_1_complex; r_2494_2_complex; r_2495_1_complex; r_2495_2_complex; r_2496_complex; r_2497_complex; r_2498_complex; r_2499_complex; r_2500_complex; r_2501_complex; r_2502_complex; r_2503_complex; r_2504_complex; r_2505_complex; r_2506_complex; r_2507_complex; r_2508_complex; r_2509_complex; r_2510_complex; r_2511_complex; r_2512_complex; r_2513_complex; r_2514_complex; r_2515_complex; r_2516_complex; r_2517_complex; r_2518_complex; r_2519_complex; r_2520_complex; r_2521_complex; r_2522_complex; r_2523_complex; r_2524_complex; r_2525_complex; r_2526_complex; r_2527_complex; r_2528_1_complex; r_2528_2_complex; r_2529_1_complex; r_2529_2_complex; r_2530_1_complex; r_2530_2_complex; r_2531_1_complex; r_2531_2_complex; r_2532_1_complex; r_2532_2_complex; r_2533_1_complex; r_2533_2_complex; r_2534_1_complex; r_2534_2_complex; r_2535_1_complex; r_2535_2_complex; r_2536_complex; r_2537_complex; r_2538_complex; r_2539_complex.

Boundary reactions, cytoplasm, leaves the system: r_2540_complex; r_2541_complex; r_2542_complex; r_2543_complex; r_2544_complex; r_2545_complex; r_2546_complex; r_2547_complex; r_2548_complex; r_2549_complex; r_2550_complex; r_2551_complex; r_2552_complex; r_2553_complex; r_2554_complex; r_2555_complex; r_2556_complex; r_2557_complex; r_2558_complex; r_2559_complex; r_2560_complex; r_2561_complex; r_2562_complex; r_2563_complex; r_2564_complex; r_2565_complex; r_2566_complex; r_2567_complex; r_2568_complex; r_2569_complex; r_2570_complex; r_2571_complex; r_2572_complex; r_2573_complex; r_2574_complex; r_2575_complex; r_2576_complex; r_2577_complex; r_2578_complex; r_2579_complex; r_2580_complex; r_2581_complex; r_2582_complex; r_2583_complex; r_2584_complex; r_2585_complex; r_2586_complex; r_2587_complex; r_2588_complex; r_2589_complex; r_2590_complex; r_2591_complex; r_2592_complex; r_2593_complex; r_2594_complex; r_2595_complex; r_2596_complex; r_2597_complex; r_2598_complex; r_2599_complex; r_2600_complex; r_2601_complex; r_2602_complex; r_2603_complex; r_2604_complex; r_2605_complex; r_2606_complex; r_2607_complex; r_2608_complex; r_2609_complex; r_2610_complex; r_2611_complex; r_2612_complex; r_2613_complex; r_2614_complex; r_2615_complex; r_2616_complex; r_2617_complex; r_2618_complex; r_2619_complex; r_2620_fwd_complex; r_2620_rvs_complex; r_2621_fwd_complex; r_2621_rvs_complex; r_2622_fwd_complex; r_2622_rvs_complex; r_2623_fwd_complex; r_2623_rvs_complex; r_2624_fwd_complex; r_2624_rvs_complex; r_2625_fwd_complex; r_2625_rvs_complex; r_2626_fwd_complex; r_2626_rvs_complex; r_2627_fwd_complex; r_2627_rvs_complex; r_2628_fwd_complex; r_2628_rvs_complex; r_2629_fwd_complex; r_2629_rvs_complex; r_2630_fwd_complex; r_2630_rvs_complex; r_2631_fwd_complex; r_2631_rvs_complex; r_2632_fwd_complex; r_2632_rvs_complex; r_2633_fwd_complex; r_2633_rvs_complex; r_2634_fwd_complex; r_2634_rvs_complex; r_2635_fwd_complex; r_2635_rvs_complex; r_2636_fwd_complex; r_2636_rvs_complex; r_2637_fwd_complex; r_2637_rvs_complex; r_2638_fwd_complex; r_2638_rvs_complex; r_2639_fwd_complex; r_2639_rvs_complex; r_2640_fwd_complex; r_2640_rvs_complex; r_2641_fwd_complex; r_2641_rvs_complex; r_2642_fwd_complex; r_2642_rvs_complex; r_2643_fwd_complex; r_2643_rvs_complex; r_2644_fwd_complex; r_2644_rvs_complex; r_2645_fwd_complex; r_2645_rvs_complex; r_2646_fwd_complex; r_2646_rvs_complex; r_2647_fwd_complex; r_2647_rvs_complex; r_2648_fwd_complex; r_2648_rvs_complex; r_2649_fwd_complex; r_2649_rvs_complex; r_2650_fwd_complex; r_2650_rvs_complex; r_2651_fwd_complex; r_2651_rvs_complex; r_2652_fwd_complex; r_2652_rvs_complex; r_2653_fwd_complex; r_2653_rvs_complex; r_2654_fwd_complex; r_2654_rvs_complex.

Boundary reactions, cytoplasm, leaves the system: r_2655_fwd_complex; r_2655_rvs_complex; r_2656_fwd_complex; r_2656_rvs_complex; r_2657_fwd_complex; r_2657_rvs_complex; r_2658_fwd_complex; r_2658_rvs_complex; r_2659_fwd_complex; r_2659_rvs_complex; r_2660_fwd_complex; r_2660_rvs_complex; r_2661_fwd_complex; r_2661_rvs_complex; r_2662_fwd_complex; r_2662_rvs_complex; r_2663_fwd_complex; r_2663_rvs_complex; r_2664_fwd_complex; r_2664_rvs_complex; r_2665_fwd_complex; r_2665_rvs_complex; r_2666_fwd_complex; r_2666_rvs_complex; r_2667_fwd_complex; r_2667_rvs_complex; r_2668_fwd_complex; r_2668_rvs_complex; r_2669_fwd_complex; r_2669_rvs_complex; r_2670_fwd_complex; r_2670_rvs_complex; r_2671_fwd_complex; r_2671_rvs_complex; r_2672_fwd_complex; r_2672_rvs_complex; r_2673_fwd_complex; r_2673_rvs_complex; r_2674_fwd_complex; r_2674_rvs_complex; r_2675_fwd_complex; r_2675_rvs_complex; r_2676_fwd_complex; r_2676_rvs_complex; r_2677_fwd_complex; r_2677_rvs_complex; r_2678_fwd_complex; r_2678_rvs_complex; r_2679_fwd_complex; r_2679_rvs_complex; r_2680_fwd_complex; r_2680_rvs_complex; r_2681_fwd_complex; r_2681_rvs_complex; r_2682_fwd_complex; r_2682_rvs_complex; r_2683_fwd_complex; r_2683_rvs_complex; r_2684_fwd_complex; r_2684_rvs_complex; r_2685_fwd_complex; r_2685_rvs_complex; r_2686_fwd_complex; r_2686_rvs_complex; r_2687_fwd_complex; r_2687_rvs_complex; r_2688_fwd_complex; r_2688_rvs_complex; r_2689_fwd_complex; r_2689_rvs_complex; r_2690_fwd_complex; r_2690_rvs_complex; r_2691_fwd_complex; r_2691_rvs_complex; r_2692_fwd_complex; r_2692_rvs_complex; r_2693_fwd_complex; r_2693_rvs_complex; r_2694_fwd_complex; r_2694_rvs_complex; r_2695_fwd_complex; r_2695_rvs_complex; r_2696_fwd_complex; r_2696_rvs_complex; r_2697_fwd_complex; r_2697_rvs_complex; r_2698_fwd_complex; r_2698_rvs_complex; r_2699_fwd_complex; r_2699_rvs_complex; r_2700_fwd_complex; r_2700_rvs_complex; r_2701_fwd_complex; r_2701_rvs_complex; r_2702_fwd_complex; r_2702_rvs_complex; r_2703_fwd_complex; r_2703_rvs_complex; r_2704_fwd_complex; r_2704_rvs_complex; r_2705_fwd_complex; r_2705_rvs_complex; r_2706_fwd_complex; r_2706_rvs_complex; r_2707_fwd_complex; r_2707_rvs_complex; r_2708_fwd_complex; r_2708_rvs_complex; r_2709_fwd_complex; r_2709_rvs_complex; r_2710_fwd_complex; r_2710_rvs_complex; r_2711_fwd_complex; r_2711_rvs_complex; r_2712_fwd_complex; r_2712_rvs_complex; r_2713_fwd_complex; r_2713_rvs_complex; r_2714_fwd_complex; r_2714_rvs_complex; r_2715_fwd_complex; r_2715_rvs_complex; r_2716_fwd_complex; r_2716_rvs_complex; r_2717_fwd_complex; r_2717_rvs_complex; r_2718_fwd_complex; r_2718_rvs_complex; r_2719_fwd_complex; r_2719_rvs_complex; r_2720_fwd_complex; r_2720_rvs_complex; r_2721_fwd_complex; r_2721_rvs_complex; r_2722_fwd_complex; r_2722_rvs_complex; r_2723_fwd_complex; r_2723_rvs_complex; r_2724_fwd_complex; r_2724_rvs_complex; r_2725_fwd_complex; r_2725_rvs_complex; r_2726_fwd_complex; r_2726_rvs_complex; r_2727_fwd_complex; r_2727_rvs_complex; r_2728_fwd_complex; r_2728_rvs_complex; r_2729_fwd_complex; r_2729_rvs_complex.

Boundary reactions, cytoplasm, leaves the system: r_2730_fwd_complex; r_2730_rvs_complex; r_2731_fwd_complex; r_2731_rvs_complex; r_2732_fwd_complex; r_2732_rvs_complex; r_2733_fwd_complex; r_2733_rvs_complex; r_2734_fwd_complex; r_2734_rvs_complex; r_2735_fwd_complex; r_2735_rvs_complex; r_2736_fwd_complex; r_2736_rvs_complex; r_2737_fwd_complex; r_2737_rvs_complex; r_2738_fwd_complex; r_2738_rvs_complex; r_2739_fwd_complex; r_2739_rvs_complex; r_2740_fwd_complex; r_2740_rvs_complex; r_2741_fwd_complex; r_2741_rvs_complex; r_2742_fwd_complex; r_2742_rvs_complex; r_2743_fwd_complex; r_2743_rvs_complex; r_2744_fwd_complex; r_2744_rvs_complex; r_2745_fwd_complex; r_2745_rvs_complex; r_2746_fwd_complex; r_2746_rvs_complex; r_2747_fwd_complex; r_2747_rvs_complex; r_2748_fwd_complex; r_2748_rvs_complex; r_2749_fwd_complex; r_2749_rvs_complex; r_2750_fwd_complex; r_2750_rvs_complex; r_2751_fwd_complex; r_2751_rvs_complex; r_2752_fwd_complex; r_2752_rvs_complex; r_2753_fwd_complex; r_2753_rvs_complex; r_2754_fwd_complex; r_2754_rvs_complex; r_2755_fwd_complex; r_2755_rvs_complex; r_2756_fwd_complex; r_2756_rvs_complex; r_2757_fwd_complex; r_2757_rvs_complex; r_2758_fwd_complex; r_2758_rvs_complex; r_2759_fwd_complex; r_2759_rvs_complex; r_2760_fwd_complex; r_2760_rvs_complex; r_2761_fwd_complex; r_2761_rvs_complex; r_2762_fwd_complex; r_2762_rvs_complex; r_2763_fwd_complex; r_2763_rvs_complex; r_2764_fwd_complex; r_2764_rvs_complex; r_2765_fwd_complex; r_2765_rvs_complex; r_2766_fwd_complex; r_2766_rvs_complex; r_2767_fwd_complex; r_2767_rvs_complex; r_2768_fwd_complex; r_2768_rvs_complex; r_2769_fwd_complex; r_2769_rvs_complex; r_2770_fwd_complex; r_2770_rvs_complex; r_2771_fwd_complex; r_2771_rvs_complex; r_2772_fwd_complex; r_2772_rvs_complex; r_2773_fwd_complex; r_2773_rvs_complex; r_2774_fwd_complex; r_2774_rvs_complex; r_2775_fwd_complex; r_2775_rvs_complex; r_2776_fwd_complex; r_2776_rvs_complex; r_2777_fwd_complex; r_2777_rvs_complex; r_2778_fwd_complex; r_2778_rvs_complex; r_2779_fwd_complex; r_2779_rvs_complex; r_2780_fwd_complex; r_2780_rvs_complex; r_2781_fwd_complex; r_2781_rvs_complex; r_2782_fwd_complex; r_2782_rvs_complex; r_2783_fwd_complex; r_2783_rvs_complex; r_2784_fwd_complex; r_2784_rvs_complex; r_2785_fwd_complex; r_2785_rvs_complex; r_2786_fwd_complex; r_2786_rvs_complex; r_2787_fwd_complex; r_2787_rvs_complex; r_2788_fwd_complex; r_2788_rvs_complex; r_2789_fwd_complex; r_2789_rvs_complex; r_2790_fwd_complex; r_2790_rvs_complex; r_2791_fwd_complex; r_2791_rvs_complex; r_2792_fwd_complex; r_2792_rvs_complex; r_2793_fwd_complex; r_2793_rvs_complex; r_2794_fwd_complex; r_2794_rvs_complex; r_2795_fwd_complex; r_2795_rvs_complex; r_2796_fwd_complex; r_2796_rvs_complex; r_2797_fwd_complex; r_2797_rvs_complex; r_2798_fwd_complex; r_2798_rvs_complex; r_2799_fwd_complex; r_2799_rvs_complex; r_2800_fwd_complex; r_2800_rvs_complex; r_2801_fwd_complex; r_2801_rvs_complex; r_2802_fwd_complex; r_2802_rvs_complex; r_2803_fwd_complex; r_2803_rvs_complex; r_2804_fwd_complex; r_2804_rvs_complex.

Boundary reactions, cytoplasm, leaves the system: r_2805_fwd_complex; r_2805_rvs_complex; r_2806_fwd_complex; r_2806_rvs_complex; r_2807_fwd_complex; r_2807_rvs_complex; r_2808_fwd_complex; r_2808_rvs_complex; r_2809_fwd_complex; r_2809_rvs_complex; r_2810_fwd_complex; r_2810_rvs_complex; r_2811_fwd_complex; r_2811_rvs_complex; r_2820_1_complex; r_2820_2_complex; r_2821_1_complex; r_2821_2_complex; r_2822_1_complex; r_2822_2_complex; r_2823_1_complex; r_2823_2_complex; r_2824_1_complex; r_2824_2_complex; r_2825_1_complex; r_2825_2_complex; r_2826_1_complex; r_2826_2_complex; r_2827_1_complex; r_2827_2_complex; r_2828_complex; r_2829_complex; r_2830_complex; r_2831_complex; r_2832_complex; r_2833_complex; r_2834_complex; r_2835_complex; r_2836_complex; r_2837_complex; r_2838_complex; r_2839_complex; r_2840_complex; r_2841_complex; r_2842_complex; r_2843_complex; r_2844_complex; r_2845_complex; r_2846_complex; r_2847_complex; r_2848_complex; r_2849_complex; r_2850_complex; r_2851_complex; r_2852_complex; r_2853_complex; r_2854_complex; r_2855_complex; r_2856_complex; r_2857_complex; r_2858_complex; r_2859_complex; r_2860_complex; r_2861_complex; r_2862_complex; r_2863_complex; r_2864_complex; r_2865_complex; r_2866_complex; r_2867_complex; r_2868_complex; r_2869_complex; r_2870_complex; r_2871_complex; r_2872_complex; r_2873_complex; r_2874_complex; r_2875_complex; r_2876_complex; r_2877_complex; r_2878_complex; r_2879_complex; r_2880_complex; r_2881_complex; r_2882_complex; r_2883_complex; r_2884_fwd_complex; r_2884_rvs_complex; r_2885_fwd_complex; r_2885_rvs_complex; r_2886_fwd_complex; r_2886_rvs_complex; r_2887_fwd_complex; r_2887_rvs_complex; r_2888_fwd_complex; r_2888_rvs_complex; r_2889_fwd_complex; r_2889_rvs_complex; r_2890_fwd_complex; r_2890_rvs_complex; r_2891_fwd_complex; r_2891_rvs_complex; r_2892_fwd_complex; r_2892_rvs_complex; r_2893_fwd_complex; r_2893_rvs_complex; r_2894_fwd_complex; r_2894_rvs_complex; r_2895_fwd_complex; r_2895_rvs_complex; r_2896_fwd_complex; r_2896_rvs_complex; r_2897_fwd_complex; r_2897_rvs_complex; r_2898_fwd_complex; r_2898_rvs_complex; r_2899_fwd_complex; r_2899_rvs_complex; r_2900_fwd_complex; r_2900_rvs_complex; r_2901_fwd_complex; r_2901_rvs_complex; r_2902_fwd_complex; r_2902_rvs_complex; r_2903_fwd_complex; r_2903_rvs_complex; r_2904_fwd_complex; r_2904_rvs_complex; r_2905_fwd_complex; r_2905_rvs_complex; r_2906_fwd_complex; r_2906_rvs_complex; r_2907_fwd_complex; r_2907_rvs_complex; r_2908_fwd_complex; r_2908_rvs_complex; r_2909_fwd_complex; r_2909_rvs_complex; r_2910_fwd_complex; r_2910_rvs_complex; r_2911_fwd_complex; r_2911_rvs_complex; r_2912_fwd_complex; r_2912_rvs_complex; r_2913_fwd_complex; r_2913_rvs_complex; r_2914_fwd_complex; r_2914_rvs_complex; r_2915_fwd_complex; r_2915_rvs_complex.

Boundary reactions, cytoplasm, leaves the system: r_2916_fwd_complex; r_2916_rvs_complex; r_2917_fwd_complex; r_2917_rvs_complex; r_2918_fwd_complex; r_2918_rvs_complex; r_2919_fwd_complex; r_2919_rvs_complex; r_2920_fwd_complex; r_2920_rvs_complex; r_2921_fwd_complex; r_2921_rvs_complex; r_2922_fwd_complex; r_2922_rvs_complex; r_2923_fwd_complex; r_2923_rvs_complex; r_2924_fwd_complex; r_2924_rvs_complex; r_2925_fwd_complex; r_2925_rvs_complex; r_2926_fwd_complex; r_2926_rvs_complex; r_2927_fwd_complex; r_2927_rvs_complex; r_2928_fwd_complex; r_2928_rvs_complex; r_2929_fwd_complex; r_2929_rvs_complex; r_2930_fwd_complex; r_2930_rvs_complex; r_2931_fwd_complex; r_2931_rvs_complex; r_2932_fwd_complex; r_2932_rvs_complex; r_2933_fwd_complex; r_2933_rvs_complex; r_2934_fwd_complex; r_2934_rvs_complex; r_2935_fwd_complex; r_2935_rvs_complex; r_2936_fwd_complex; r_2936_rvs_complex; r_2937_fwd_complex; r_2937_rvs_complex; r_2938_fwd_complex; r_2938_rvs_complex; r_2939_fwd_complex; r_2939_rvs_complex; r_2940_fwd_complex; r_2940_rvs_complex; r_2941_fwd_complex; r_2941_rvs_complex; r_2942_fwd_complex; r_2942_rvs_complex; r_2943_fwd_complex; r_2943_rvs_complex; r_2944_fwd_complex; r_2944_rvs_complex; r_2945_fwd_complex; r_2945_rvs_complex; r_2946_fwd_complex; r_2946_rvs_complex; r_2947_fwd_complex; r_2947_rvs_complex; r_2948_fwd_complex; r_2948_rvs_complex; r_2949_fwd_complex; r_2949_rvs_complex; r_2950_fwd_complex; r_2950_rvs_complex; r_2951_fwd_complex; r_2951_rvs_complex; r_2952_fwd_complex; r_2952_rvs_complex; r_2953_fwd_complex; r_2953_rvs_complex; r_2954_fwd_complex; r_2954_rvs_complex; r_2955_fwd_complex; r_2955_rvs_complex; r_2956_fwd_complex; r_2956_rvs_complex; r_2957_fwd_complex; r_2957_rvs_complex; r_2958_fwd_complex; r_2958_rvs_complex; r_2959_fwd_complex; r_2959_rvs_complex; r_2960_fwd_complex; r_2960_rvs_complex; r_2961_fwd_complex; r_2961_rvs_complex; r_2962_fwd_complex; r_2962_rvs_complex; r_2963_fwd_complex; r_2963_rvs_complex; r_2964_fwd_complex; r_2964_rvs_complex; r_2965_fwd_complex; r_2965_rvs_complex; r_2966_fwd_complex; r_2966_rvs_complex; r_2967_fwd_complex; r_2967_rvs_complex; r_2968_fwd_complex; r_2968_rvs_complex; r_2969_fwd_complex; r_2969_rvs_complex; r_2970_fwd_complex; r_2970_rvs_complex; r_2971_fwd_complex; r_2971_rvs_complex; r_2972_fwd_complex; r_2972_rvs_complex; r_2973_fwd_complex; r_2973_rvs_complex; r_2974_fwd_complex; r_2974_rvs_complex; r_2975_fwd_complex; r_2975_rvs_complex; r_2976_fwd_complex; r_2976_rvs_complex; r_2977_fwd_complex; r_2977_rvs_complex; r_2978_fwd_complex; r_2978_rvs_complex; r_2979_fwd_complex; r_2979_rvs_complex; r_2980_fwd_complex; r_2980_rvs_complex; r_2981_fwd_complex; r_2981_rvs_complex; r_2982_fwd_complex; r_2982_rvs_complex; r_2983_fwd_complex; r_2983_rvs_complex; r_2984_fwd_complex; r_2984_rvs_complex; r_2985_fwd_complex; r_2985_rvs_complex; r_2986_fwd_complex; r_2986_rvs_complex; r_2987_fwd_complex; r_2987_rvs_complex; r_2988_fwd_complex; r_2988_rvs_complex; r_2989_fwd_complex; r_2989_rvs_complex; r_2990_fwd_complex; r_2990_rvs_complex.

Boundary reactions, cytoplasm, leaves the system: r_2991_fwd_complex; r_2991_rvs_complex; r_2992_fwd_complex; r_2992_rvs_complex; r_2993_fwd_complex; r_2993_rvs_complex; r_2994_fwd_complex; r_2994_rvs_complex; r_2995_fwd_complex; r_2995_rvs_complex; r_2996_fwd_complex; r_2996_rvs_complex; r_2997_fwd_complex; r_2997_rvs_complex; r_2998_fwd_complex; r_2998_rvs_complex; r_2999_fwd_complex; r_2999_rvs_complex; r_3000_fwd_complex; r_3000_rvs_complex; r_3001_fwd_complex; r_3001_rvs_complex; r_3002_fwd_complex; r_3002_rvs_complex; r_3003_fwd_complex; r_3003_rvs_complex; r_3004_fwd_complex; r_3004_rvs_complex; r_3005_fwd_complex; r_3005_rvs_complex; r_3006_fwd_complex; r_3006_rvs_complex; r_3007_fwd_complex; r_3007_rvs_complex; r_3008_fwd_complex; r_3008_rvs_complex; r_3009_fwd_complex; r_3009_rvs_complex; r_3010_fwd_complex; r_3010_rvs_complex; r_3011_fwd_complex; r_3011_rvs_complex; r_3022_complex; r_3023_complex; r_3024_complex; r_3025_complex; r_3026_complex; r_3027_complex; r_3028_complex; r_3029_complex; r_3030_complex; r_3031_complex; r_3032_complex; r_3033_complex; r_3034_complex; r_3035_complex; r_3036_complex; r_3037_complex; r_3038_complex; r_3039_complex; r_3040_complex; r_3041_complex; r_3042_complex; r_3043_complex; r_3044_complex; r_3045_complex; r_3046_1_complex; r_3046_2_complex; r_3047_1_complex; r_3047_2_complex; r_3048_1_complex; r_3048_2_complex; r_3049_1_complex; r_3049_2_complex; r_3050_1_complex; r_3050_2_complex; r_3051_1_complex; r_3051_2_complex; r_3052_1_complex; r_3052_2_complex; r_3053_1_complex; r_3053_2_complex; r_3054_1_complex; r_3054_2_complex; r_3055_1_complex; r_3055_2_complex; r_3056_1_complex; r_3056_2_complex; r_3057_1_complex; r_3057_2_complex; r_3058_1_complex; r_3058_2_complex; r_3059_1_complex; r_3059_2_complex; r_3060_1_complex; r_3060_2_complex; r_3061_1_complex; r_3061_2_complex; r_3062_1_complex; r_3062_2_complex; r_3063_1_complex; r_3063_2_complex; r_3064_1_complex; r_3064_2_complex; r_3065_1_complex; r_3065_2_complex; r_3066_1_complex; r_3066_2_complex; r_3067_1_complex; r_3067_2_complex; r_3068_1_complex; r_3068_2_complex; r_3069_1_complex; r_3069_2_complex; r_3070_complex; r_3071_complex; r_3072_complex; r_3073_complex; r_3074_complex; r_3075_complex; r_3076_complex; r_3077_complex; r_3078_complex; r_3079_complex; r_3080_complex; r_3081_complex; r_3082_complex; r_3083_complex; r_3084_complex; r_3085_complex; r_3086_complex; r_3087_complex; r_3088_complex; r_3089_complex; r_3090_complex; r_3091_complex; r_3092_complex; r_3093_complex; r_3094_complex; r_3095_complex; r_3096_complex; r_3097_complex; r_3098_complex; r_3099_complex; r_3100_complex; r_3101_complex; r_3102_complex; r_3103_complex; r_3104_complex; r_3105_complex.